Starch and sucrose metabolism in Streptococcus pyogenes serotype M12 (strain MGAS9429)
Subsystem of Path2Models BMID000000140407, a genome-scale metabolic model of Streptococcus pyogenes serotype M12 (strain MGAS9429). It holds 21 reactions and 28 genes.
The model assigns no subsystems; reactions are grouped by the KEGG pathway of their KEGG reaction, so a group may be only a fragment of its pathway. Arrows are two-way because the pipeline did not curate directions.

1. alpha-D-Glucose 6-phosphate ketol-isomerase (MNXR35757_i), EC 5.3.1.9
   beta-D-fructofuranose 6-phosphate(2-) ⇌ alpha-D-glucose 6-phosphate(2-)  (intracellular)
   Genes: MGAS9429_Spy0187 or MetaCyc_GHLY_237_MONOMER

2. alpha-D-Glucose 1-phosphate 1,6-phosphomutase (MNXR34277_i), EC 5.4.2.10, 5.4.2.2, 5.4.2.5, 5.4.2.6, 5.4.2.8
   alpha-D-glucose 6-phosphate(2-) ⇌ alpha-D-glucose 1-phosphate(2-)  (intracellular)
   Genes: MGAS9429_Spy1041 or MetaCyc_GHLY_1100_MONOMER or MetaCyc_GHLY_1288_MONOMER

3. D-Glucose-1-phosphate:D-glucose-1-phosphate 6-phosphotransferase (MNXR35545_i), EC 2.7.1.41
   alpha-D-glucose 1,6-bisphosphate(4-) + alpha-D-glucose ⇌ 2 alpha-D-glucose 1-phosphate(2-)  (intracellular)
   Genes: MGAS9429_Spy0519

4. UTP:alpha-D-glucose-1-phosphate uridylyltransferase (MNXR37123_i), EC 2.7.7.9
   H(+) + diphosphate(3-) + UDP-D-glucose(2-) ⇌ H(+) + UTP (3-) + alpha-D-glucose 1-phosphate(2-)  (intracellular)
   Genes: MGAS9429_Spy0194 or MGAS9429_Spy1864 or MetaCyc_GHLY_244_MONOMER or MetaCyc_GHLY_1945_MONOMER

5. 1,4-alpha-D-Glucan:orthophosphate alpha-D-glucosyltransferase (MNXR59323_i), EC 2.4.1.1
   linear maltodextrin + alpha-D-glucose 1-phosphate(2-) ⇌ starch + phosphate  (intracellular)
   Genes: MGAS9429_Spy1101

6. ATP:alpha-D-glucose 6-phosphotransferase (MNXR14890_i), EC 2.7.1.1, 2.7.1.2
   H(+) + alpha-D-glucose 6-phosphate(2-) + ADP ⇌ ATP + alpha-D-glucose  (intracellular)
   Genes: MGAS9429_Spy1252 or MGAS9429_Spy1305

7. sucrose alpha-glucohydrolase (MNXR11052_i), EC 3.2.1.20, 3.2.1.21, 3.2.1.22, 3.2.1.26, 3.2.1.48
   sucrose + H2O ⇌ beta-D-fructofuranose + alpha-D-glucose  (intracellular)
   Genes: MGAS9429_Spy1547 or MetaCyc_GHLY_1619_MONOMER

8. D-Glucoside glucohydrolase (MNXR59493_i), EC 3.2.1.21
   H2O + D-glucoside ⇌ a primary alcohol + alpha-D-glucose  (intracellular)
   Genes: MGAS9429_Spy1307

9. maltose glucohydrolase (MNXR14508_i), EC 3.2.1.20
   maltose + H2O ⇌ 2 alpha-D-glucose  (intracellular)
   Genes: MGAS9429_Spy1102

10. alpha-D-Glucose 6-phosphate phosphohydrolase (MNXR14892_i), EC 3.1.3.9
   H2O + alpha-D-glucose 6-phosphate(2-) ⇌ phosphate + alpha-D-glucose  (intracellular)
   Genes: MGAS9429_Spy1252 or MGAS9429_Spy1305

11. ATP:D-fructose 6-phosphotransferase (MNXR35952_i), EC 2.7.1.1, 2.7.1.4
   H(+) + ADP + beta-D-fructofuranose 6-phosphate(2-) ⇌ beta-D-fructofuranose + ATP  (intracellular)
   Genes: MGAS9429_Spy1543 or MetaCyc_GHLY_1311_MONOMER

12. Sucrose 6-phosphate fructohydrolase (MNXR57585_i), EC 3.2.1.26, 3.2.1.-
   H2O + Sucrose 6-phosphate ⇌ beta-D-fructofuranose + alpha-D-glucose 6-phosphate(2-)  (intracellular)
   Genes: MGAS9429_Spy1547

13. UDP-glucose:NAD+ 6-oxidoreductase (MNXR24865_i), EC 1.1.1.22
   H2O + UDP-D-glucose(2-) + 2 NAD(+) ⇌ 3 H(+) + 2 NADH(2-) + UDP-alpha-D-glucuronate(3-)  (intracellular)
   Genes: MGAS9429_Spy0448 or MGAS9429_Spy1863 or MetaCyc_GHLY_504_MONOMER or MetaCyc_GHLY_1944_MONOMER

14. cellobiose glucohydrolase (MNXR14507_i), EC 3.2.1.21
   H2O + cellobiose ⇌ 2 beta-D-glucose  (intracellular)
   Genes: MGAS9429_Spy1307

15. 1,4-beta-D-Glucan glucohydrolase (MNXR35780_i), EC 3.2.1.21
   H2O + Cellulose ⇌ beta-D-glucose + Cellulose  (intracellular)
   Genes: MGAS9429_Spy1307

16. protein-Npi-phospho-L-histidine:sugar phosphotransferase (MNXR59190_i), EC 2.7.1.69
   2 H(+) + Sucrose 6-phosphate + Protein histidine ⇌ sucrose + Protein N(pi)-phospho-L-histidine  (intracellular)
   Genes: MGAS9429_Spy1546

17. R02780 (MNXR15148_i), EC 2.7.1.69
   2 H(+) + alpha,alpha-trehalose 6-phosphate(2-) + Protein histidine ⇌ alpha,alpha-trehalose + Protein N(pi)-phospho-L-histidine  (intracellular)
   Genes: MGAS9429_Spy1693 or MGAS9429_Spy1795

18. Protein-N(pai)-phosphohistidine:sugar N(pai)-phosphotransferase (MNXR15560_i), EC 2.7.1.69
   2 H(+) + maltose 6'-phosphate(2-) + Protein histidine ⇌ maltose + Protein N(pi)-phospho-L-histidine  (intracellular)
   Genes: MGAS9429_Spy1693

19. 1,4-alpha-D-Glucan:1,4-alpha-D-glucan 4-alpha-D-glycosyltransferase (MNXR59801_i), EC 2.4.1.25
   maltose ⇌ D-glucopyranose + linear maltodextrin  (intracellular)
   Genes: MGAS9429_Spy1102

20. alpha,alpha-Trehalose-6-phosphate phosphoglucohydrolase (MNXR55962_i), EC 3.2.1.122, 3.2.1.93
   H2O + alpha,alpha-trehalose 6-phosphate(2-) ⇌ D-glucopyranose + beta-D-glucose 6-phosphate(2-)  (intracellular)
   Genes: MGAS9429_Spy1794

21. beta-D-Glucose 1-phosphate 1,6-phosphomutase (MNXR6562_i), EC 5.4.2.6
   beta-D-glucose 1-phosphate(2-) ⇌ beta-D-glucose 6-phosphate(2-)  (intracellular)
   Genes: MGAS9429_Spy0519 or MetaCyc_GHLY_575_MONOMER

Genes: MGAS9429_Spy0187, MetaCyc_GHLY_237_MONOMER, MGAS9429_Spy1041, MetaCyc_GHLY_1100_MONOMER, MetaCyc_GHLY_1288_MONOMER, MGAS9429_Spy1252, MGAS9429_Spy1305, MGAS9429_Spy0519, MGAS9429_Spy0194, MGAS9429_Spy1864, MetaCyc_GHLY_244_MONOMER, MetaCyc_GHLY_1945_MONOMER, MGAS9429_Spy0448, MGAS9429_Spy1863, MetaCyc_GHLY_504_MONOMER, MetaCyc_GHLY_1944_MONOMER, MGAS9429_Spy1543, MetaCyc_GHLY_1311_MONOMER, MGAS9429_Spy1307, MGAS9429_Spy1547, MetaCyc_GHLY_1619_MONOMER, MGAS9429_Spy1546, MGAS9429_Spy1794, MetaCyc_GHLY_575_MONOMER, MGAS9429_Spy1101, MGAS9429_Spy1102, MGAS9429_Spy1693, MGAS9429_Spy1795